A KEGG organism pathway
Organism: Thermotoga maritima MSB8 (Prokaryotes > Bacteria > Thermotogota > Thermotoga) (part 1 of 2)
Derived from the reference map by orthology, which does not show that the pathway is active here.

Reaction sequence 1:
(1) Pyruvate <=> (S)-2-Acetolactate. (S)-2-Acetolactate + CO2 <=> 2 Pyruvate (R00226, EC 2.2.1.6). Catalysed by acetolactate synthase I/II/III large subunit: THEMA_01935; acetolactate synthase I/III small subunit: THEMA_01930.
(2) (S)-2-Acetolactate <=> 3-Hydroxy-3-methyl-2-oxobutanoic acid (R05071, EC 1.1.1.86). Catalysed by ketol-acid reductoisomerase: THEMA_01925.
(3) 3-Hydroxy-3-methyl-2-oxobutanoic acid <=> (R)-2,3-Dihydroxy-3-methylbutanoate. (R)-2,3-Dihydroxy-3-methylbutanoate + NADP+ <=> 3-Hydroxy-3-methyl-2-oxobutanoic acid + NADPH + H+ (R04440, EC 1.1.1.86). Catalysed by ketol-acid reductoisomerase: THEMA_01925.
- Alternative to steps 2-3: (S)-2-Acetolactate => (R)-2,3-Dihydroxy-3-methylbutanoate. (R)-2,3-Dihydroxy-3-methylbutanoate + NADP+ <=> (S)-2-Acetolactate + NADPH + H+ (R04439, EC 1.1.1.86). Catalysed by ketol-acid reductoisomerase: THEMA_01925.
(4) (R)-2,3-Dihydroxy-3-methylbutanoate <=> 3-Methyl-2-oxobutanoic acid. (R)-2,3-Dihydroxy-3-methylbutanoate <=> 3-Methyl-2-oxobutanoic acid + H2O (R04441, EC 4.2.1.9). Catalysed by dihydroxy-acid dehydratase: THEMA_01920.
(5) 3-Methyl-2-oxobutanoic acid <=> L-Valine. L-Valine + 2-Oxoglutarate <=> 3-Methyl-2-oxobutanoic acid + L-Glutamate (R01214, EC 2.6.1.42). Catalysed by branched-chain amino acid aminotransferase: THEMA_00485.
(6) New starting compound: 2-Oxobutanoate <=> (S)-2-Aceto-2-hydroxybutanoate. Pyruvate + 2-Oxobutanoate <=> (S)-2-Aceto-2-hydroxybutanoate + CO2 (R08648, EC 2.2.1.6). Catalysed by acetolactate synthase I/II/III large subunit: THEMA_01935; acetolactate synthase I/III small subunit: THEMA_01930.
(7) (S)-2-Aceto-2-hydroxybutanoate <=> (R)-3-Hydroxy-3-methyl-2-oxopentanoate (R05069, EC 1.1.1.86). Catalysed by ketol-acid reductoisomerase: THEMA_01925.
(8) (R)-3-Hydroxy-3-methyl-2-oxopentanoate <=> (R)-2,3-Dihydroxy-3-methylpentanoate. (R)-2,3-Dihydroxy-3-methylpentanoate + NADP+ <=> (R)-3-Hydroxy-3-methyl-2-oxopentanoate + NADPH + H+ (R05068, EC 1.1.1.86). Catalysed by ketol-acid reductoisomerase: THEMA_01925.
(9) (R)-2,3-Dihydroxy-3-methylpentanoate <=> (S)-3-Methyl-2-oxopentanoic acid. (R)-2,3-Dihydroxy-3-methylpentanoate <=> (S)-3-Methyl-2-oxopentanoic acid + H2O (R05070, EC 4.2.1.9). Catalysed by dihydroxy-acid dehydratase: THEMA_01920.
(10) (S)-3-Methyl-2-oxopentanoic acid <=> L-Isoleucine. L-Isoleucine + 2-Oxoglutarate <=> (S)-3-Methyl-2-oxopentanoic acid + L-Glutamate (R02199, EC 2.6.1.42). Catalysed by branched-chain amino acid aminotransferase: THEMA_00485.

Reaction sequence 2:
(1) 5-Phospho-alpha-D-ribose 1-diphosphate <=> 1-(5-Phospho-D-ribosyl)-ATP. 1-(5-Phospho-D-ribosyl)-ATP + Diphosphate <=> ATP + 5-Phospho-alpha-D-ribose 1-diphosphate (R01071, EC 2.4.2.17). Catalysed by ATP phosphoribosyltransferase: THEMA_09150.
(2) 1-(5-Phospho-D-ribosyl)-ATP <=> Phosphoribosyl-AMP. 1-(5-Phospho-D-ribosyl)-ATP + H2O <=> Phosphoribosyl-AMP + Diphosphate (R04035, EC 3.6.1.31). Catalysed by phosphoribosyl-AMP cyclohydrolase / phosphoribosyl-ATP pyrophosphohydrolase: THEMA_09185.
(3) Phosphoribosyl-AMP <=> 5-(5-Phospho-D-ribosylaminoformimino)-1-(5-phosphoribosyl)-imidazole-4-carboxamide. Phosphoribosyl-AMP + H2O <=> 5-(5-Phospho-D-ribosylaminoformimino)-1-(5-phosphoribosyl)-imidazole-4-carboxamide (R04037, EC 3.5.4.19). Catalysed by phosphoribosyl-AMP cyclohydrolase / phosphoribosyl-ATP pyrophosphohydrolase: THEMA_09185.
(4) 5-(5-Phospho-D-ribosylaminoformimino)-1-(5-phosphoribosyl)-imidazole-4-carboxamide <=> N-(5'-Phospho-D-1'-ribulosylformimino)-5-amino-1-(5''-phospho-D-ribosyl)-4-imidazolecarboxamide (R04640, EC 5.3.1.16). Catalysed by phosphoribosylformimino-5-aminoimidazole carboxamide ribotide isomerase: THEMA_09175.
(5) N-(5'-Phospho-D-1'-ribulosylformimino)-5-amino-1-(5''-phospho-D-ribosyl)-4-imidazolecarboxamide <=> D-erythro-1-(Imidazol-4-yl)glycerol 3-phosphate. N-(5'-Phospho-D-1'-ribulosylformimino)-5-amino-1-(5''-phospho-D-ribosyl)-4-imidazolecarboxamide + L-Glutamine <=> D-erythro-1-(Imidazol-4-yl)glycerol 3-phosphate + 1-(5'-Phosphoribosyl)-5-amino-4-imidazolecarboxamide + L-Glutamate (R04558, EC 4.3.2.10). Catalysed by imidazole glycerol-phosphate synthase subunit HisF: THEMA_09180; imidazole glycerol-phosphate synthase subunit HisH: THEMA_09170.
(6) D-erythro-1-(Imidazol-4-yl)glycerol 3-phosphate <=> 3-(Imidazol-4-yl)-2-oxopropyl phosphate. D-erythro-1-(Imidazol-4-yl)glycerol 3-phosphate <=> 3-(Imidazol-4-yl)-2-oxopropyl phosphate + H2O (R03457, EC 4.2.1.19). Catalysed by imidazoleglycerol-phosphate dehydratase: hisB (THEMA_09165).
(7) 3-(Imidazol-4-yl)-2-oxopropyl phosphate <=> L-Histidinol phosphate. L-Histidinol phosphate + 2-Oxoglutarate <=> 3-(Imidazol-4-yl)-2-oxopropyl phosphate + L-Glutamate (R03243, EC 2.6.1.9). Catalysed by histidinol-phosphate aminotransferase: THEMA_09160.
(8) L-Histidinol phosphate <=> L-Histidinol. L-Histidinol phosphate + H2O <=> L-Histidinol + Orthophosphate (R03013, EC 3.1.3.15). Catalysed by histidinol-phosphatase (PHP family): THEMA_00630.
(9) L-Histidinol <=> L-Histidinal. L-Histidinol + NAD+ <=> L-Histidinal + NADH + H+ (R03012, EC 1.1.1.23). Catalysed by histidinol dehydrogenase: THEMA_09155.
(10) L-Histidinal <=> L-Histidine. L-Histidinal + H2O + NAD+ <=> L-Histidine + NADH + H+ (R01163, EC 1.1.1.23). Catalysed by histidinol dehydrogenase: THEMA_09155.

Reaction sequence 3:
(1) Chorismate <=> Anthranilate. Chorismate + Ammonia <=> Anthranilate + Pyruvate + H2O (R00985, EC 4.1.3.27). Catalysed by anthranilate synthase component I: THEMA_04095; anthranilate synthase/phosphoribosyltransferase: THEMA_04100. Alternatively: Chorismate + L-Glutamine <=> Anthranilate + Pyruvate + L-Glutamate (R00986, EC 4.1.3.27). Catalysed by anthranilate synthase component I: THEMA_04095; anthranilate synthase/phosphoribosyltransferase: THEMA_04100.
(2) Anthranilate <=> N-(5-Phospho-D-ribosyl)anthranilate. N-(5-Phospho-D-ribosyl)anthranilate + Diphosphate <=> Anthranilate + 5-Phospho-alpha-D-ribose 1-diphosphate (R01073, EC 2.4.2.18). Catalysed by anthranilate synthase/phosphoribosyltransferase: THEMA_04100.
(3) N-(5-Phospho-D-ribosyl)anthranilate <=> 1-(2-Carboxyphenylamino)-1-deoxy-D-ribulose 5-phosphate (R03509, EC 5.3.1.24). Catalysed by phosphoribosylanthranilate isomerase: THEMA_04110.
(4) 1-(2-Carboxyphenylamino)-1-deoxy-D-ribulose 5-phosphate <=> Indoleglycerol phosphate. 1-(2-Carboxyphenylamino)-1-deoxy-D-ribulose 5-phosphate <=> Indoleglycerol phosphate + CO2 + H2O (R03508, EC 4.1.1.48). Catalysed by indole-3-glycerol phosphate synthase: THEMA_04105.
(5) Indoleglycerol phosphate <=> L-Tryptophan. L-Serine + Indoleglycerol phosphate <=> L-Tryptophan + D-Glyceraldehyde 3-phosphate + H2O (R02722, EC 4.2.1.20). Catalysed by tryptophan synthase alpha chain: THEMA_04120; tryptophan synthase beta chain: THEMA_04115; tryptophan synthase beta chain: THEMA_01980.

Reaction sequence 4:
(1) L-Aspartate <=> 4-Phospho-L-aspartate. ATP + L-Aspartate <=> ADP + 4-Phospho-L-aspartate (R00480, EC 2.7.2.4). Catalysed by aspartate kinase: THEMA_06710; bifunctional aspartokinase / homoserine dehydrogenase 1: THEMA_01940.
(2) 4-Phospho-L-aspartate <=> L-Aspartate 4-semialdehyde. L-Aspartate 4-semialdehyde + Orthophosphate + NADP+ <=> 4-Phospho-L-aspartate + NADPH + H+ (R02291, EC 1.2.1.11). Catalysed by aspartate-semialdehyde dehydrogenase: THEMA_06685.
(3) L-Aspartate 4-semialdehyde <=> L-Homoserine. L-Homoserine + NAD+ <=> L-Aspartate 4-semialdehyde + NADH + H+ (R01773, EC 1.1.1.3). Catalysed by bifunctional aspartokinase / homoserine dehydrogenase 1: THEMA_01940. Alternatively: L-Homoserine + NADP+ <=> L-Aspartate 4-semialdehyde + NADPH + H+ (R01775, EC 1.1.1.3). Catalysed by bifunctional aspartokinase / homoserine dehydrogenase 1: THEMA_01940.
(4) L-Homoserine <=> O-Phospho-L-homoserine. ATP + L-Homoserine <=> ADP + O-Phospho-L-homoserine (R01771, EC 2.7.1.39). Catalysed by homoserine kinase: THEMA_01950.
(5) O-Phospho-L-homoserine <=> L-Threonine. O-Phospho-L-homoserine + H2O <=> L-Threonine + Orthophosphate (R01466, EC 4.2.3.1). Catalysed by threonine synthase: THEMA_01945.

Reaction sequence 5:
(1) 3-Methyl-2-oxobutanoic acid + Acetyl-CoA <=> alpha-Isopropylmalate. alpha-Isopropylmalate + CoA <=> Acetyl-CoA + 3-Methyl-2-oxobutanoic acid + H2O (R01213, EC 2.3.3.13). Catalysed by 2-isopropylmalate synthase: THEMA_01910, THEMA_01915.
(2) alpha-Isopropylmalate <=> (2R,3S)-3-Isopropylmalate. alpha-Isopropylmalate <=> 2-Isopropylmaleate + H2O (R03968, EC 4.2.1.33). Catalysed by 3-isopropylmalate/(R)-2-methylmalate dehydratase large subunit: THEMA_01905, THEMA_03270; 3-isopropylmalate/(R)-2-methylmalate dehydratase small subunit: THEMA_01900, THEMA_03265. Then: (2R,3S)-3-Isopropylmalate <=> 2-Isopropylmaleate + H2O (R04001, EC 4.2.1.33). Catalysed by 3-isopropylmalate/(R)-2-methylmalate dehydratase large subunit: THEMA_01905, THEMA_03270; 3-isopropylmalate/(R)-2-methylmalate dehydratase small subunit: THEMA_01900, THEMA_03265.
(3) (2R,3S)-3-Isopropylmalate => 4-Methyl-2-oxopentanoate. (2R,3S)-3-Isopropylmalate + NAD+ <=> (2S)-2-Isopropyl-3-oxosuccinate + NADH + H+ (R04426, EC 1.1.1.85). Catalysed by 3-isopropylmalate dehydrogenase: THEMA_01895. Then: 4-Methyl-2-oxopentanoate + CO2 <=> (2S)-2-Isopropyl-3-oxosuccinate (R01652). Non-enzymatic.

Reaction sequence 6:
(1) L-Serine <=> O-Acetyl-L-serine. L-Serine + Acetyl-CoA <=> O-Acetyl-L-serine + CoA (R00586, EC 2.3.1.30). Catalysed by serine O-acetyltransferase: THEMA_01335.
(2) O-Acetyl-L-serine + Hydrogen sulfide <=> L-Cysteine. O-Acetyl-L-serine + Hydrogen sulfide <=> L-Cysteine + Acetate (R00897, EC 2.5.1.47). Catalysed by cysteine synthase: THEMA_01340.

Reaction sequence 7 (genes listed for only part of it):
(1) GTP <=> 2,5-Diamino-6-(5-phospho-D-ribosylamino)pyrimidin-4(3H)-one. GTP + 4 H2O <=> Formate + 2,5-Diamino-6-(5-phospho-D-ribosylamino)pyrimidin-4(3H)-one + 2 Orthophosphate (R00425, EC 3.5.4.25). Catalysed by 3,4-dihydroxy 2-butanone 4-phosphate synthase / GTP cyclohydrolase II: THEMA_05065.
(2) 2,5-Diamino-6-(5-phospho-D-ribosylamino)pyrimidin-4(3H)-one <=> 5-Amino-6-(5'-phosphoribosylamino)uracil. 2,5-Diamino-6-(5-phospho-D-ribosylamino)pyrimidin-4(3H)-one + H2O <=> 5-Amino-6-(5'-phosphoribosylamino)uracil + Ammonia (R03459, EC 3.5.4.26). Catalysed by diaminohydroxyphosphoribosylaminopyrimidine deaminase / 5-amino-6-(5-phosphoribosylamino)uracil reductase: THEMA_05055.
(3) 5-Amino-6-(5'-phosphoribosylamino)uracil <=> 5-Amino-6-(5'-phospho-D-ribitylamino)uracil. 5-Amino-6-(5'-phospho-D-ribitylamino)uracil + NADP+ <=> 5-Amino-6-(5'-phosphoribosylamino)uracil + NADPH + H+ (R03458, EC 1.1.1.193). Catalysed by diaminohydroxyphosphoribosylaminopyrimidine deaminase / 5-amino-6-(5-phosphoribosylamino)uracil reductase: THEMA_05055.
(4) 5-Amino-6-(5'-phospho-D-ribitylamino)uracil <=> 5-Amino-6-(1-D-ribitylamino)uracil. Reaction R07280. No gene is listed for this step.
(5) New starting compound: D-Ribulose 5-phosphate <=> L-3,4-Dihydroxybutan-2-one 4-phosphate. D-Ribulose 5-phosphate <=> L-3,4-Dihydroxybutan-2-one 4-phosphate + Formate (R07281, EC 4.1.99.12). Catalysed by 3,4-dihydroxy 2-butanone 4-phosphate synthase / GTP cyclohydrolase II: THEMA_05065.
(6) 5-Amino-6-(1-D-ribitylamino)uracil + L-3,4-Dihydroxybutan-2-one 4-phosphate <=> 6,7-Dimethyl-8-(D-ribityl)lumazine. 5-Amino-6-(1-D-ribitylamino)uracil + L-3,4-Dihydroxybutan-2-one 4-phosphate <=> 6,7-Dimethyl-8-(D-ribityl)lumazine + 2 H2O + Orthophosphate (R04457, EC 2.5.1.78). Catalysed by 6,7-dimethyl-8-ribityllumazine synthase: ribH (THEMA_05070).
(7) 6,7-Dimethyl-8-(D-ribityl)lumazine <=> Riboflavin. 2 6,7-Dimethyl-8-(D-ribityl)lumazine <=> Riboflavin + 5-Amino-6-(1-D-ribitylamino)uracil (R00066, EC 2.5.1.9). Catalysed by riboflavin synthase: THEMA_05060.
(8) Riboflavin <=> FMN. ATP + Riboflavin <=> ADP + FMN (R00549, EC 2.7.1.26). Catalysed by riboflavin kinase / FMN adenylyltransferase: THEMA_00350.
(9) FMN <=> FAD. ATP + FMN <=> Diphosphate + FAD (R00161, EC 2.7.7.2). Catalysed by riboflavin kinase / FMN adenylyltransferase: THEMA_00350.

Reaction sequence 8 (genes listed for only part of it):
(1) D-Glyceraldehyde 3-phosphate + Pyruvate <=> 1-Deoxy-D-xylulose 5-phosphate. Pyruvate + D-Glyceraldehyde 3-phosphate <=> 1-Deoxy-D-xylulose 5-phosphate + CO2 (R05636, EC 2.2.1.7). Catalysed by 1-deoxy-D-xylulose-5-phosphate synthase: THEMA_05375.
(2) 1-Deoxy-D-xylulose 5-phosphate <=> 2-C-Methyl-D-erythritol 4-phosphate. 2-C-Methyl-D-erythritol 4-phosphate + NADP+ <=> 1-Deoxy-D-xylulose 5-phosphate + NADPH + H+ (R05688, EC 1.1.1.267). Catalysed by 1-deoxy-D-xylulose-5-phosphate reductoisomerase: THEMA_00190.
(3) 2-C-Methyl-D-erythritol 4-phosphate <=> 4-(Cytidine 5'-diphospho)-2-C-methyl-D-erythritol. 2-C-Methyl-D-erythritol 4-phosphate + CTP <=> 4-(Cytidine 5'-diphospho)-2-C-methyl-D-erythritol + Diphosphate (R05633, EC 2.7.7.60). Catalysed by 2-C-methyl-D-erythritol 4-phosphate cytidylyltransferase: THEMA_07350.
(4) 4-(Cytidine 5'-diphospho)-2-C-methyl-D-erythritol <=> 2-Phospho-4-(cytidine 5'-diphospho)-2-C-methyl-D-erythritol. 4-(Cytidine 5'-diphospho)-2-C-methyl-D-erythritol + ATP <=> 2-Phospho-4-(cytidine 5'-diphospho)-2-C-methyl-D-erythritol + ADP (R05634, EC 2.7.1.148). Catalysed by 4-diphosphocytidyl-2-C-methyl-D-erythritol kinase: THEMA_07410.
(5) 2-Phospho-4-(cytidine 5'-diphospho)-2-C-methyl-D-erythritol <=> 2-C-Methyl-D-erythritol 2,4-cyclodiphosphate. 2-Phospho-4-(cytidine 5'-diphospho)-2-C-methyl-D-erythritol <=> 2-C-Methyl-D-erythritol 2,4-cyclodiphosphate + CMP (R05637, EC 4.6.1.12). Catalysed by 2-C-methyl-D-erythritol 2,4-cyclodiphosphate synthase: THEMA_01430.
(6) 2-C-Methyl-D-erythritol 2,4-cyclodiphosphate <=> 1-Hydroxy-2-methyl-2-butenyl 4-diphosphate. 2-C-Methyl-D-erythritol 2,4-cyclodiphosphate + 2 Reduced ferredoxin <=> 1-Hydroxy-2-methyl-2-butenyl 4-diphosphate + H2O + 2 Oxidized ferredoxin (R08689, EC 1.17.7.1). Catalysed by (E)-4-hydroxy-3-methylbut-2-enyl-diphosphate synthase: THEMA_00180. Alternatively: 1-Hydroxy-2-methyl-2-butenyl 4-diphosphate + H2O + Oxidized flavodoxin <=> 2-C-Methyl-D-erythritol 2,4-cyclodiphosphate + Reduced flavodoxin (R10859, EC 1.17.7.3). Catalysed by (E)-4-hydroxy-3-methylbut-2-enyl-diphosphate synthase: THEMA_00180.
(7) 1-Hydroxy-2-methyl-2-butenyl 4-diphosphate <=> Isopentenyl diphosphate. 1-Hydroxy-2-methyl-2-butenyl 4-diphosphate + 2 Reduced ferredoxin + 2 H+ <=> Isopentenyl diphosphate + 2 Oxidized ferredoxin + H2O (R05884, EC 1.17.7.4). Catalysed by 4-hydroxy-3-methylbut-2-en-1-yl diphosphate reductase: THEMA_07095.
(8) Isopentenyl diphosphate <=> Dimethylallyl diphosphate. Reaction R01123. No gene is listed for this step.

Reaction sequence 9 (genes listed for only part of it):
(1) L-Aspartate <=> 4-Phospho-L-aspartate. Reaction R00480 (THEMA_06710, THEMA_01940), as in step 1 of reaction sequence 4.
(2) 4-Phospho-L-aspartate <=> L-Aspartate 4-semialdehyde. Reaction R02291 (THEMA_06685), as in step 2 of reaction sequence 4.
(3) L-Aspartate 4-semialdehyde <=> (2S,4S)-4-Hydroxy-2,3,4,5-tetrahydrodipicolinate. L-Aspartate 4-semialdehyde + Pyruvate <=> (2S,4S)-4-Hydroxy-2,3,4,5-tetrahydrodipicolinate + H2O (R10147, EC 4.3.3.7). Catalysed by 4-hydroxy-tetrahydrodipicolinate synthase: THEMA_06695.
(4) (2S,4S)-4-Hydroxy-2,3,4,5-tetrahydrodipicolinate <=> 2,3,4,5-Tetrahydrodipicolinate. 2,3,4,5-Tetrahydrodipicolinate + NAD+ + H2O <=> (2S,4S)-4-Hydroxy-2,3,4,5-tetrahydrodipicolinate + NADH + H+ (R04198, EC 1.17.1.8). Catalysed by 4-hydroxy-tetrahydrodipicolinate reductase: THEMA_06700. Alternatively: 2,3,4,5-Tetrahydrodipicolinate + NADP+ + H2O <=> (2S,4S)-4-Hydroxy-2,3,4,5-tetrahydrodipicolinate + NADPH + H+ (R04199, EC 1.17.1.8). Catalysed by 4-hydroxy-tetrahydrodipicolinate reductase: THEMA_06700.
(5) 2,3,4,5-Tetrahydrodipicolinate <=> LL-2,6-Diaminoheptanedioate. Reaction R07613. No gene is listed for this step.
(6) LL-2,6-Diaminoheptanedioate <=> meso-2,6-Diaminoheptanedioate (R02735, EC 5.1.1.7). Catalysed by diaminopimelate epimerase: THEMA_06690.
(7) meso-2,6-Diaminoheptanedioate <=> L-Lysine. meso-2,6-Diaminoheptanedioate <=> L-Lysine + CO2 (R00451, EC 4.1.1.20). Catalysed by diaminopimelate decarboxylase: THEMA_06715.

Reaction sequence 10 (genes listed for only part of it):
(1) Phosphoenolpyruvate + D-Erythrose 4-phosphate <=> 2-Dehydro-3-deoxy-D-arabino-heptonate 7-phosphate. Phosphoenolpyruvate + D-Erythrose 4-phosphate + H2O <=> 2-Dehydro-3-deoxy-D-arabino-heptonate 7-phosphate + Orthophosphate (R01826, EC 2.5.1.54). Catalysed by 3-deoxy-7-phosphoheptulonate synthase: THEMA_03000.
(2) 2-Dehydro-3-deoxy-D-arabino-heptonate 7-phosphate <=> 3-Dehydroquinate. 2-Dehydro-3-deoxy-D-arabino-heptonate 7-phosphate <=> 3-Dehydroquinate + Orthophosphate (R03083, EC 4.2.3.4). Catalysed by shikimate kinase / 3-dehydroquinate synthase: THEMA_02975.
(3) 3-Dehydroquinate <=> 3-Dehydroshikimate. 3-Dehydroquinate <=> 3-Dehydroshikimate + H2O (R03084, EC 4.2.1.10). Catalysed by 3-dehydroquinate dehydratase II: THEMA_02970.
(4) 3-Dehydroshikimate <=> Shikimate. Reaction R02413. No gene is listed for this step.
(5) Shikimate <=> Shikimate 3-phosphate. ATP + Shikimate <=> ADP + Shikimate 3-phosphate (R02412, EC 2.7.1.71). Catalysed by shikimate kinase / 3-dehydroquinate synthase: THEMA_02975.
(6) Shikimate 3-phosphate <=> 5-O-(1-Carboxyvinyl)-3-phosphoshikimate. Phosphoenolpyruvate + Shikimate 3-phosphate <=> Orthophosphate + 5-O-(1-Carboxyvinyl)-3-phosphoshikimate (R03460, EC 2.5.1.19). Catalysed by 3-phosphoshikimate 1-carboxyvinyltransferase: THEMA_02990.
(7) 5-O-(1-Carboxyvinyl)-3-phosphoshikimate <=> Chorismate. 5-O-(1-Carboxyvinyl)-3-phosphoshikimate <=> Chorismate + Orthophosphate (R01714, EC 4.2.3.5). Catalysed by chorismate synthase: THEMA_02980.

Reaction sequence 11 (genes listed for only part of it):
(1) Ammonia <=> L-Glutamine. ATP + L-Glutamate + Ammonia <=> ADP + Orthophosphate + L-Glutamine (R00253, EC 6.3.1.2). Catalysed by glutamine synthetase: THEMA_09630.
(2) L-Glutamine <=> Carbamoyl phosphate. 2 ATP + L-Glutamine + HCO3- + H2O <=> 2 ADP + Orthophosphate + L-Glutamate + Carbamoyl phosphate (R00575, EC 6.3.5.5). Catalysed by carbamoyl-phosphate synthase large subunit: THEMA_01890; carbamoyl-phosphate synthase small subunit: THEMA_01885.
(3) Carbamoyl phosphate <=> L-Citrulline. Carbamoyl phosphate + L-Ornithine <=> Orthophosphate + L-Citrulline (R01398, EC 2.1.3.3). Catalysed by ornithine carbamoyltransferase: THEMA_08860.
(4) L-Citrulline <=> N-(L-Arginino)succinate. ATP + L-Citrulline + L-Aspartate <=> AMP + Diphosphate + N-(L-Arginino)succinate (R01954, EC 6.3.4.5). Catalysed by argininosuccinate synthase: THEMA_05300.
(5) N-(L-Arginino)succinate <=> L-Arginine. N-(L-Arginino)succinate <=> Fumarate + L-Arginine (R01086, EC 4.3.2.1). Catalysed by argininosuccinate lyase: THEMA_05295.
(6) L-Arginine <=> CO2 + Ammonia. Reaction R13308. No gene is listed for this step.

Reaction sequence 12 (genes listed for only part of it):
(1) L-Valine <=> 3-Methyl-2-oxobutanoic acid. Reaction R01214 (THEMA_00485), as in step 5 of reaction sequence 1.
(2) 3-Methyl-2-oxobutanoic acid <=> 2-Dehydropantoate. 5,10-Methylenetetrahydrofolate + 3-Methyl-2-oxobutanoic acid + H2O <=> Tetrahydrofolate + 2-Dehydropantoate (R01226, EC 2.1.2.11). Catalysed by 3-methyl-2-oxobutanoate hydroxymethyltransferase: THEMA_05595.
(3) 2-Dehydropantoate <=> (R)-Pantoate. Reaction R02472. No gene is listed for this step.
(4) New starting compound: L-Aspartate <=> beta-Alanine. L-Aspartate <=> beta-Alanine + CO2 (R00489, EC 4.1.1.11). Catalysed by aspartate 1-decarboxylase: THEMA_09655.
(5) (R)-Pantoate + beta-Alanine <=> Pantothenate. ATP + (R)-Pantoate + beta-Alanine <=> AMP + Diphosphate + Pantothenate (R02473, EC 6.3.2.1). Catalysed by pantoate--beta-alanine ligase: THEMA_08970.

Reaction sequence 13:
(1) Dimethylallyl diphosphate + Isopentenyl diphosphate <=> Geranyl diphosphate. Dimethylallyl diphosphate + Isopentenyl diphosphate <=> Diphosphate + Geranyl diphosphate (R01658, EC 2.5.1.1). Catalysed by geranylgeranyl diphosphate synthase, type II: THEMA_03995.
(2) Geranyl diphosphate + Isopentenyl diphosphate <=> trans,trans-Farnesyl diphosphate. Geranyl diphosphate + Isopentenyl diphosphate <=> Diphosphate + trans,trans-Farnesyl diphosphate (R02003, EC 2.5.1.10). Catalysed by geranylgeranyl diphosphate synthase, type II: THEMA_03995.
(3) trans,trans-Farnesyl diphosphate + Isopentenyl diphosphate <=> Geranylgeranyl diphosphate. trans,trans-Farnesyl diphosphate + Isopentenyl diphosphate <=> Diphosphate + Geranylgeranyl diphosphate (R02061, EC 2.5.1.29). Catalysed by geranylgeranyl diphosphate synthase, type II: THEMA_03995.

Reaction sequence 14 (genes listed for only part of it):
(1) D-Glucose 1-phosphate <=> ADP-glucose. ATP + D-Glucose 1-phosphate <=> Diphosphate + ADP-glucose (R00948, EC 2.7.7.27). Catalysed by glucose-1-phosphate adenylyltransferase: THEMA_03525, THEMA_03530.
(2) ADP-glucose <=> Amylose. ADP-glucose + Amylose <=> ADP + Amylose (R02421, EC 2.4.1.21). Catalysed by starch synthase: THEMA_00160.
(3) Amylose <=> Starch (R02110, EC 2.4.1.18). Catalysed by 1,4-alpha-glucan branching enzyme: THEMA_07125.
(4) Starch <=> Maltodextrin. Reaction R11261. No gene is listed for this step.
(5) Maltodextrin <=> 1-alpha-D-[(1->4)-alpha-D-Glucosyl](n-1)-alpha-D-glucopyranoside. Reaction R01824. No gene is listed for this step.
(6) 1-alpha-D-[(1->4)-alpha-D-Glucosyl](n-1)-alpha-D-glucopyranoside <=> alpha,alpha-Trehalose. Reaction R11256. No gene is listed for this step.

Further reactions:
- L-Glutamate <=> L-Glutamyl-tRNA(Glu). tRNA(Glu) + L-Glutamate + ATP <=> L-Glutamyl-tRNA(Glu) + Diphosphate + AMP (R05578, EC 6.1.1.17). Catalysed by glutamyl-tRNA synthetase: THEMA_04795.
- Glyoxylate + L-Glutamate <=> 2-Oxoglutarate + Glycine. Glycine + 2-Oxoglutarate <=> Glyoxylate + L-Glutamate (R00372, EC 2.6.1.-). Catalysed by 2-aminoadipate transaminase: THEMA_08690.
- Glycine <=> L-Serine. 5,10-Methylenetetrahydrofolate + Glycine + H2O <=> Tetrahydrofolate + L-Serine (R00945, EC 2.1.2.1). Catalysed by glycine hydroxymethyltransferase: glyA (THEMA_01060).
- Hydroxypyruvate <=> D-Glycerate. D-Glycerate + NAD+ <=> Hydroxypyruvate + NADH + H+ (R01388, EC 1.1.1.81). Catalysed by hydroxypyruvate reductase: THEMA_07310.
- Hydroxypyruvate <=> D-Glycerate. D-Glycerate + NADP+ <=> Hydroxypyruvate + NADPH + H+ (R01392, EC 1.1.1.81). Catalysed by hydroxypyruvate reductase: THEMA_07310.
- Glycine <=> Ammonia. Glycine + Tetrahydrofolate + NAD+ <=> 5,10-Methylenetetrahydrofolate + Ammonia + CO2 + NADH + H+ (R01221, EC 1.4.1.27). Catalysed by glycine cleavage system P protein (glycine dehydrogenase) subunit 1: THEMA_03660; glycine cleavage system P protein (glycine dehydrogenase) subunit 2: THEMA_03655; dihydrolipoyl dehydrogenase: THEMA_02815; glycine cleavage system T protein (aminomethyltransferase): THEMA_03670; glycine cleavage system H protein: THEMA_03665.
- 1,4-Dihydroxy-2-naphthoate + all-trans-Polyprenyl diphosphate <=> Demethylmenaquinol. all-trans-Polyprenyl diphosphate + 1,4-Dihydroxy-2-naphthoate <=> Demethylmenaquinol + Diphosphate + CO2 (R10757, EC 2.5.1.74). Catalysed by 1,4-dihydroxy-2-naphthoate polyprenyltransferase: THEMA_06650.
- Demethylmenaquinol <=> Menaquinol. Demethylmenaquinol + S-Adenosyl-L-methionine <=> Menaquinol + S-Adenosyl-L-homocysteine (R09736, EC 2.1.1.163). Catalysed by demethylmenaquinone methyltransferase / 2-methoxy-6-polyprenyl-1,4-benzoquinol methylase: THEMA_00885.
- 2-Methoxy-6-all-trans-polyprenyl-1,4-benzoquinol <=> 5-Methoxy-2-methyl-3-(all-trans-polyprenyl)benzene-1,4-diol. S-Adenosyl-L-methionine + 2-Methoxy-6-all-trans-polyprenyl-1,4-benzoquinol <=> S-Adenosyl-L-homocysteine + 5-Methoxy-2-methyl-3-(all-trans-polyprenyl)benzene-1,4-diol (R09737, EC 2.1.1.201). Catalysed by demethylmenaquinone methyltransferase / 2-methoxy-6-polyprenyl-1,4-benzoquinol methylase: THEMA_00885.
- D-Fructose 6-phosphate <=> D-Mannose 6-phosphate. D-Mannose 6-phosphate <=> D-Fructose 6-phosphate (R00772, EC 5.3.1.8). Catalysed by mannose-6-phosphate isomerase: THEMA_00975.
- D-Mannose 6-phosphate <=> D-Mannose 1-phosphate (R01818, EC 5.4.2.8). Catalysed by phosphomannomutase: THEMA_00805.
- D-Mannose 1-phosphate <=> GDP-mannose. GTP + D-Mannose 1-phosphate <=> Diphosphate + GDP-mannose (R00885, EC 2.7.7.13). Catalysed by mannose-1-phosphate guanylyltransferase: THEMA_09195.
- Anthraniloyl-CoA <=> 2-Methylquinolin-4-ol. Anthraniloyl-CoA + 2 Malonyl-CoA <=> 2-Methylquinolin-4-ol + 3 CO2 + 3 CoA (R12049, EC 2.3.1.-). Catalysed by acyl carrier protein: THEMA_01355, THEMA_03925.
- Indoleglycerol phosphate <=> Indole. Indoleglycerol phosphate <=> Indole + D-Glyceraldehyde 3-phosphate (R02340, EC 4.2.1.20). Catalysed by tryptophan synthase alpha chain: THEMA_04120; tryptophan synthase beta chain: THEMA_04115; tryptophan synthase beta chain: THEMA_01980.
- L-Methionine <=> S-Adenosyl-L-methionine. Orthophosphate + Diphosphate + S-Adenosyl-L-methionine <=> ATP + L-Methionine + H2O (R00177, EC 2.5.1.6). Catalysed by S-adenosylmethionine synthetase: THEMA_05955.
- Acetyl-CoA + Oxaloacetate <=> Citrate. Citrate + CoA <=> Acetyl-CoA + H2O + Oxaloacetate (R00351, EC 2.3.3.1, 2.3.3.5). Catalysed by citrate synthase: THEMA_03275.
- D-Glucose 1-phosphate <=> dTDP-glucose. dTTP + D-Glucose 1-phosphate <=> Diphosphate + dTDP-glucose (R02328, EC 2.7.7.24). Catalysed by glucose-1-phosphate thymidylyltransferase: THEMA_00325.
- Chorismate <=> Prephenate (R01715, EC 5.4.99.5). Catalysed by chorismate mutase / prephenate dehydratase: THEMA_04030.
- Prephenate <=> Phenylpyruvate. Prephenate <=> Phenylpyruvate + H2O + CO2 (R01373, EC 4.2.1.51). Catalysed by chorismate mutase / prephenate dehydratase: THEMA_04030.
- Phenylpyruvate <=> L-Phenylalanine. L-Phenylalanine + 2-Oxoglutarate <=> Phenylpyruvate + L-Glutamate (R00694, EC 2.6.1.1, 2.6.1.9). Catalysed by aspartate aminotransferase: THEMA_05750, THEMA_08060; histidinol-phosphate aminotransferase: THEMA_09160.
- L-Ornithine <=> D-Ornithine (R00672, EC 5.1.1.12). Catalysed by ornithine racemase: THEMA_06265.
- L-Arogenate <=> L-Phenylalanine. L-Arogenate <=> L-Phenylalanine + H2O + CO2 (R00691, EC 4.2.1.51). Catalysed by chorismate mutase / prephenate dehydratase: THEMA_04030.
- trans,trans-Farnesyl diphosphate <=> di-trans,poly-cis-Undecaprenyl diphosphate. trans,trans-Farnesyl diphosphate + 8 Isopentenyl diphosphate <=> di-trans,poly-cis-Undecaprenyl diphosphate + 8 Diphosphate (R06447, EC 2.5.1.31). Catalysed by undecaprenyl diphosphate synthase: THEMA_07325.
- trans,trans-Farnesyl diphosphate <=> all-trans-Octaprenyl diphosphate. trans,trans-Farnesyl diphosphate + 5 Isopentenyl diphosphate <=> all-trans-Octaprenyl diphosphate + 5 Diphosphate (R09248, EC 2.5.1.90). Catalysed by octaprenyl-diphosphate synthase: THEMA_06610.
- Acyl-carrier protein + Malonyl-CoA <=> Malonyl-[acyl-carrier protein]. Malonyl-CoA + Acyl-carrier protein <=> CoA + Malonyl-[acyl-carrier protein] (R01626, EC 2.3.1.39). Catalysed by [acyl-carrier-protein] S-malonyltransferase: THEMA_00660.
- cis-beta-D-Glucosyl-2-hydroxycinnamate <=> cis-2-Hydroxycinnamate. cis-beta-D-Glucosyl-2-hydroxycinnamate + H2O <=> cis-2-Hydroxycinnamate + D-Glucose (R04998, EC 3.2.1.21). Catalysed by beta-glucosidase: THEMA_04675; beta-glucosidase: THEMA_04935.

Name of this pathway: Biosynthesis of secondary metabolites - Thermotoga maritima MSB8
KEGG pathway tmi01110
Class: Pathway map
